One subsystem of Path2Models BMID000000140512, a genome-scale metabolic model of Natrialba magadii (strain ATCC 43099 / DSM 3394 / NCIMB 2190 / MS3): 16 reactions and 21 genes.
The model assigns no subsystems; reactions are grouped by the KEGG pathway of their KEGG reaction, so a group may be only a fragment of its pathway. Arrows are two-way because the pipeline did not curate directions.

reaction | equation | compartment | EC | gene rule | PMID
4-(2-carboxyphenyl)-4-oxobutanoyl-CoA dehydratase (cyclizing) | H2O + 1,4-dihydroxy-2-naphthoyl-CoA(4-) <=> H(+) + 4-(2'-carboxyphenyl)-4-oxobutyryl-CoA | intracellular | 4.1.3.36 | NMAG_RS17225 or MetaCyc_GJAP_3615_MONOMER | -
O-Succinylbenzoate:CoA ligase (AMP-forming) | diphosphate(3-) + AMP + 4-(2'-carboxyphenyl)-4-oxobutyryl-CoA <=> CoA + 2-succinatobenzoate + ATP | intracellular | 6.2.1.26 | NMAG_RS17195 | -
4-hydroxy-3-polyprenylbenzoate carboxy-lyase | H(+) + 4-Hydroxy-3-polyprenylbenzoate <=> CO(2) + 2-Polyprenylphenol | intracellular | 4.1.1.- | NMAG_RS10160 or NMAG_RS10165 | -
2-succinyl-5-enolpyruvyl-6-hydroxy-3-cyclohexene-1-carboxylate synthase | H(+) + 2-oxoglutarate + isochorismate(2-) <=> CO(2) + 2-succinyl-5-enolpyruvyl-6-hydroxy-3-cyclohexene-1-carboxylate | intracellular | 2.2.1.9 | menD | -
2-succinyl-6-hydroxy-2,4-cyclohexadiene-1-carboxylate synthase | (1R,6R)-2-(3-carboxylatopropanoyl)-6-hydroxycyclohexa-2,4-diene-1-carboxylate + pyruvate <=> 2-succinyl-5-enolpyruvyl-6-hydroxy-3-cyclohexene-1-carboxylate | intracellular | 4.2.99.20 | MetaCyc_GJAP_3623_MONOMER | -
3-octaprenyl-4-hydroxybenzoate carboxy-lyase | H(+) + 4-hydroxy-3-octaprenylbenzoate <=> CO(2) + 2-octaprenylphenol | intracellular | 4.1.1.- | NMAG_RS10160 or NMAG_RS10165 | -
all-trans-polyprenyl diphosphate:1,4-dihydroxy-2-naphthoate polyprenyltransferase | 1,4-dihydroxy-2-naphthoate + all-trans-Octaprenyl diphosphate <=> diphosphate(3-) + CO(2) + 2-Demethylmenaquinone | intracellular | 2.5.1.74 | NMAG_RS17205 | -
S-adenosyl-L-methione:demethylmenaquinone methyltransferase | H(+) + S-adenosyl-L-homocysteine + Menaquinone <=> S-adenosyl-L-methionine + 2-Demethylmenaquinone | intracellular | 2.1.1.163 | NMAG_RS06625 | -
R06859 | H(+) + Phylloquinone + S-adenosyl-L-homocysteine <=> S-adenosyl-L-methionine + demethylphylloquinone | intracellular | 2.1.1.163 | NMAG_RS06625 | -
R06858 | 1,4-dihydroxy-2-naphthoate + Phytyl diphosphate <=> diphosphate(3-) + CO(2) + demethylphylloquinone | intracellular | 2.5.1.- | NMAG_RS17205 | -
Polyisopentenylpyrolinate:4-hydroxybenzoate nonaprenyltransferase | H(+) + diphosphate(3-) + 4-Hydroxy-3-polyprenylbenzoate <=> 4-hydroxybenzoate + all-trans-Polyprenyl diphosphate | intracellular | 2.5.1.-, 2.5.1.39 | NMAG_RS03690 or NMAG_RS15410 | -
all-trans-octaprenyl-diphosphate:4-hydroxybenzoate 3-octaprenyltransferase | 4-hydroxybenzoate + all-trans-Octaprenyl diphosphate <=> diphosphate(3-) + 4-hydroxy-3-octaprenylbenzoate | intracellular | 2.5.1.-, 2.5.1.39 | NMAG_RS03690 or NMAG_RS15410 or MetaCyc_GJAP_546_MONOMER or MetaCyc_GJAP_752_MONOMER or MetaCyc_GJAP_795_MONOMER or MetaCyc_GJAP_1019_MONOMER or MetaCyc_GJAP_3241_MONOMER | -
R08774 | S-adenosyl-L-homocysteine + 2-Polyprenyl-3-methyl-6-methoxy-1,4-benzoquinone <=> S-adenosyl-L-methionine + 2-Polyprenyl-6-methoxy-1,4-benzoquinone | intracellular | 2.1.1.201 | NMAG_RS06625 | -
methyltransferase | H(+) + S-adenosyl-L-homocysteine + 2-Octaprenyl-3-methyl-6-methoxy-1,4-benzoquinone <=> S-adenosyl-L-methionine + 6-methoxy-2-octaprenyl-1,4-benzoquinone | intracellular | 2.1.1.163, 2.1.1.201 | NMAG_RS06625 | -
chorismate hydroxymutase | chorismate(2-) <=> isochorismate(2-) | intracellular | 5.4.4.2, 5.4.99.6 | NMAG_RS17260 or MetaCyc_GJAP_3624_MONOMER | -
L-tyrosine:2-oxoglutarate aminotransferase | 2-oxoglutarate + L-tyrosine zwitterion <=> 3-(4-hydroxyphenyl)pyruvate + L-glutamate | intracellular | 2.6.1.1, 2.6.1.5, 2.6.1.57, 2.6.1.9 | NMAG_RS02555 or NMAG_RS15775 or hisC | -

Genes: NMAG_RS17225, MetaCyc_GJAP_3615_MONOMER, NMAG_RS17195, menD, NMAG_RS10160, NMAG_RS10165, NMAG_RS17260, MetaCyc_GJAP_3624_MONOMER, NMAG_RS03690, NMAG_RS15410, MetaCyc_GJAP_546_MONOMER, MetaCyc_GJAP_752_MONOMER, MetaCyc_GJAP_795_MONOMER, MetaCyc_GJAP_1019_MONOMER, MetaCyc_GJAP_3241_MONOMER, NMAG_RS06625, NMAG_RS17205, NMAG_RS02555, NMAG_RS15775, hisC, MetaCyc_GJAP_3623_MONOMER

Subsystem: Ubiquinone and other terpenoid-quinone biosynthesis